ecoli_k12-draft (kshitijtandon/fisabio-gapseq-workshop): L-asparagine biosynthesis I
Organism: an organism or community that the file does not name
3 reactions and 7 genes.

- H2O + L-Glutamine => NH3 + L-Glutamate in the cytosol. L-Glutamine amidohydrolase (EC 6.3.5.5, 2.7.2.9), encoded by NP_414573.1 and NP_414574.1 and (NP_415018.1 or NP_415200.1 or NP_416041.1) and NP_416527.1.
- NH3 + ATP + L-Aspartate => PPi + 2 H+ + AMP + L-Asparagine in the cytosol. L-Aspartate:ammonia ligase (AMP-forming) (EC 6.3.5.4), encoded by NP_415200.1 or NP_418200.1.
- H2O + ATP + L-Glutamine + L-Aspartate => PPi + 2 H+ + AMP + L-Glutamate + L-Asparagine in the cytosol. L-aspartate:L-glutamine amido-ligase (AMP-forming) (EC 6.3.5.4), encoded by NP_415200.1.